Estrogen metabolism in Homo sapiens (part 4 of 4)
Subsystem of ecModel_batch (SysBioChalmers/EnzymeConstrained_humanModels), a genome-scale metabolic model of Homo sapiens. It holds 781 reactions and 29 genes.

- 2.0276e-07 prot_P0CG30 [extracellular] + pmet_HMR_2074_REV [endoplasmic reticulum] => 2-hydroxyestrone-4-S-glutathione [endoplasmic reticulum]. (reversible) (No5), encoded by GSTT2B.
- 2.0276e-07 prot_P09488 [extracellular] + pmet_HMR_2074_REV [endoplasmic reticulum] => 2-hydroxyestrone-4-S-glutathione [endoplasmic reticulum]. (reversible) (No6), encoded by GSTM1.
- 2.0276e-07 prot_P21266 [extracellular] + pmet_HMR_2074_REV [endoplasmic reticulum] => 2-hydroxyestrone-4-S-glutathione [endoplasmic reticulum]. (reversible) (No7), encoded by GSTM3.
- 2.0276e-07 prot_O14880 [extracellular] + pmet_HMR_2074_REV [endoplasmic reticulum] => 2-hydroxyestrone-4-S-glutathione [endoplasmic reticulum]. (reversible) (No8), encoded by MGST3.
- 2.0276e-07 prot_P78417 [extracellular] + pmet_HMR_2074_REV [endoplasmic reticulum] => 2-hydroxyestrone-4-S-glutathione [endoplasmic reticulum]. (reversible) (No9), encoded by GSTO1.
- 2.0276e-07 prot_Q03013 [extracellular] + pmet_HMR_2074_REV [endoplasmic reticulum] => 2-hydroxyestrone-4-S-glutathione [endoplasmic reticulum]. (reversible) (No10), encoded by GSTM4.
- 2.0276e-07 prot_O15217 [extracellular] + pmet_HMR_2074_REV [endoplasmic reticulum] => 2-hydroxyestrone-4-S-glutathione [endoplasmic reticulum]. (reversible) (No11), encoded by GSTA4.
- 2.0276e-07 prot_Q9Y2Q3 [extracellular] + pmet_HMR_2074_REV [endoplasmic reticulum] => 2-hydroxyestrone-4-S-glutathione [endoplasmic reticulum]. (reversible) (No12), encoded by GSTK1.
- 2.0276e-07 prot_P28161 [extracellular] + pmet_HMR_2074_REV [endoplasmic reticulum] => 2-hydroxyestrone-4-S-glutathione [endoplasmic reticulum]. (reversible) (No13), encoded by GSTM2.
- 2.8935e-08 prot_P09211 [extracellular] + pmet_HMR_2070 [endoplasmic reticulum] => estrone-2,3-quinone [endoplasmic reticulum] + GSH [endoplasmic reticulum]. (No2), encoded by GSTP1.
- 2.8935e-08 prot_Q99735 [extracellular] + pmet_HMR_2070 [endoplasmic reticulum] => estrone-2,3-quinone [endoplasmic reticulum] + GSH [endoplasmic reticulum]. (No3), encoded by MGST2.
- 2.8935e-08 prot_O43708 [extracellular] + pmet_HMR_2070 [endoplasmic reticulum] => estrone-2,3-quinone [endoplasmic reticulum] + GSH [endoplasmic reticulum]. (No4), encoded by GSTZ1.
- 2.8935e-08 prot_P0CG30 [extracellular] + pmet_HMR_2070 [endoplasmic reticulum] => estrone-2,3-quinone [endoplasmic reticulum] + GSH [endoplasmic reticulum]. (No5), encoded by GSTT2B.
- 2.8935e-08 prot_P09488 [extracellular] + pmet_HMR_2070 [endoplasmic reticulum] => estrone-2,3-quinone [endoplasmic reticulum] + GSH [endoplasmic reticulum]. (No6), encoded by GSTM1.
- 2.8935e-08 prot_P21266 [extracellular] + pmet_HMR_2070 [endoplasmic reticulum] => estrone-2,3-quinone [endoplasmic reticulum] + GSH [endoplasmic reticulum]. (No7), encoded by GSTM3.
- 2.8935e-08 prot_O14880 [extracellular] + pmet_HMR_2070 [endoplasmic reticulum] => estrone-2,3-quinone [endoplasmic reticulum] + GSH [endoplasmic reticulum]. (No8), encoded by MGST3.
- 2.8935e-08 prot_P78417 [extracellular] + pmet_HMR_2070 [endoplasmic reticulum] => estrone-2,3-quinone [endoplasmic reticulum] + GSH [endoplasmic reticulum]. (No9), encoded by GSTO1.
- 2.8935e-08 prot_Q03013 [extracellular] + pmet_HMR_2070 [endoplasmic reticulum] => estrone-2,3-quinone [endoplasmic reticulum] + GSH [endoplasmic reticulum]. (No10), encoded by GSTM4.
- 2.8935e-08 prot_O15217 [extracellular] + pmet_HMR_2070 [endoplasmic reticulum] => estrone-2,3-quinone [endoplasmic reticulum] + GSH [endoplasmic reticulum]. (No11), encoded by GSTA4.
- 2.8935e-08 prot_Q9Y2Q3 [extracellular] + pmet_HMR_2070 [endoplasmic reticulum] => estrone-2,3-quinone [endoplasmic reticulum] + GSH [endoplasmic reticulum]. (No12), encoded by GSTK1.
- 2.8935e-08 prot_P28161 [extracellular] + pmet_HMR_2070 [endoplasmic reticulum] => estrone-2,3-quinone [endoplasmic reticulum] + GSH [endoplasmic reticulum]. (No13), encoded by GSTM2.
- 2-hydroxyestrone-1-S-glutathione => pmet_HMR_2071 in the peroxisome. (arm), encoded by GSTO2 or GSTP1 or MGST2 or GSTT2 or GSTZ1 or GSTT2B or GSTM1 or GSTM3 or MGST3 or GSTO1 or GSTM4 or GSTA4 or GSTK1 or GSTM2.
- 2.8935e-08 prot_Q9H4Y5 [extracellular] + pmet_HMR_2071 [peroxisome] => estrone-2,3-quinone [peroxisome] + GSH [peroxisome]. (No1), encoded by GSTO2.
- estrone-2,3-quinone + GSH => pmet_HMR_2071_REV in the peroxisome. (reversible) (arm), encoded by GSTO2 or GSTP1 or MGST2 or GSTT2 or GSTZ1 or GSTT2B or GSTM1 or GSTM3 or MGST3 or GSTO1 or GSTM4 or GSTA4 or GSTK1 or GSTM2.
- 2.0276e-07 prot_Q9H4Y5 [extracellular] + pmet_HMR_2071_REV [peroxisome] => 2-hydroxyestrone-1-S-glutathione [peroxisome]. (reversible) (No1), encoded by GSTO2.
- 2.0276e-07 prot_P09211 [extracellular] + pmet_HMR_2071_REV [peroxisome] => 2-hydroxyestrone-1-S-glutathione [peroxisome]. (reversible) (No2), encoded by GSTP1.
- 2.0276e-07 prot_Q99735 [extracellular] + pmet_HMR_2071_REV [peroxisome] => 2-hydroxyestrone-1-S-glutathione [peroxisome]. (reversible) (No3), encoded by MGST2.
- 2.0276e-07 prot_O43708 [extracellular] + pmet_HMR_2071_REV [peroxisome] => 2-hydroxyestrone-1-S-glutathione [peroxisome]. (reversible) (No4), encoded by GSTZ1.
- 2.0276e-07 prot_P0CG30 [extracellular] + pmet_HMR_2071_REV [peroxisome] => 2-hydroxyestrone-1-S-glutathione [peroxisome]. (reversible) (No5), encoded by GSTT2B.
- 2.0276e-07 prot_P09488 [extracellular] + pmet_HMR_2071_REV [peroxisome] => 2-hydroxyestrone-1-S-glutathione [peroxisome]. (reversible) (No6), encoded by GSTM1.
- 2.0276e-07 prot_P21266 [extracellular] + pmet_HMR_2071_REV [peroxisome] => 2-hydroxyestrone-1-S-glutathione [peroxisome]. (reversible) (No7), encoded by GSTM3.
- 2.0276e-07 prot_O14880 [extracellular] + pmet_HMR_2071_REV [peroxisome] => 2-hydroxyestrone-1-S-glutathione [peroxisome]. (reversible) (No8), encoded by MGST3.
- 2.0276e-07 prot_P78417 [extracellular] + pmet_HMR_2071_REV [peroxisome] => 2-hydroxyestrone-1-S-glutathione [peroxisome]. (reversible) (No9), encoded by GSTO1.
- 2.0276e-07 prot_Q03013 [extracellular] + pmet_HMR_2071_REV [peroxisome] => 2-hydroxyestrone-1-S-glutathione [peroxisome]. (reversible) (No10), encoded by GSTM4.
- 2.0276e-07 prot_O15217 [extracellular] + pmet_HMR_2071_REV [peroxisome] => 2-hydroxyestrone-1-S-glutathione [peroxisome]. (reversible) (No11), encoded by GSTA4.
- 2.0276e-07 prot_Q9Y2Q3 [extracellular] + pmet_HMR_2071_REV [peroxisome] => 2-hydroxyestrone-1-S-glutathione [peroxisome]. (reversible) (No12), encoded by GSTK1.
- 2.0276e-07 prot_P28161 [extracellular] + pmet_HMR_2071_REV [peroxisome] => 2-hydroxyestrone-1-S-glutathione [peroxisome]. (reversible) (No13), encoded by GSTM2.
- estrone-2,3-quinone + GSH => pmet_HMR_2075_REV in the peroxisome. (reversible) (arm), encoded by GSTO2 or GSTP1 or MGST2 or GSTT2 or GSTZ1 or GSTT2B or GSTM1 or GSTM3 or MGST3 or GSTO1 or GSTM4 or GSTA4 or GSTK1 or GSTM2.
- 2.0276e-07 prot_Q9H4Y5 [extracellular] + pmet_HMR_2075_REV [peroxisome] => 2-hydroxyestrone-4-S-glutathione [peroxisome]. (reversible) (No1), encoded by GSTO2.
- 2-hydroxyestrone-4-S-glutathione => pmet_HMR_2075 in the peroxisome. (arm), encoded by GSTO2 or GSTP1 or MGST2 or GSTT2 or GSTZ1 or GSTT2B or GSTM1 or GSTM3 or MGST3 or GSTO1 or GSTM4 or GSTA4 or GSTK1 or GSTM2.
- 2.8935e-08 prot_Q9H4Y5 [extracellular] + pmet_HMR_2075 [peroxisome] => estrone-2,3-quinone [peroxisome] + GSH [peroxisome]. (No1), encoded by GSTO2.
- 17beta-estradiol-3,4-quinone + GSH => pmet_HMR_2098 in the peroxisome. (arm), encoded by GSTO2 or GSTP1 or MGST2 or GSTT2 or GSTZ1 or GSTT2B or GSTM1 or GSTM3 or MGST3 or GSTO1 or GSTM4 or GSTA4 or GSTK1 or GSTM2.
- 2.0276e-07 prot_Q9H4Y5 [extracellular] + pmet_HMR_2098 [peroxisome] => 4-hydroxy-17beta-estradiol-2-S-glutathione [peroxisome]. (No1), encoded by GSTO2.
- 4-hydroxy-17beta-estradiol-2-S-glutathione => pmet_HMR_2098_REV in the peroxisome. (reversible) (arm), encoded by GSTO2 or GSTP1 or MGST2 or GSTT2 or GSTZ1 or GSTT2B or GSTM1 or GSTM3 or MGST3 or GSTO1 or GSTM4 or GSTA4 or GSTK1 or GSTM2.
- 2.8935e-08 prot_Q9H4Y5 [extracellular] + pmet_HMR_2098_REV [peroxisome] => 17beta-estradiol-3,4-quinone [peroxisome] + GSH [peroxisome]. (reversible) (No1), encoded by GSTO2.
- 17beta-estradiol-2,3-quinone + GSH => pmet_HMR_2109 in the peroxisome. (arm), encoded by GSTO2 or GSTP1 or MGST2 or GSTT2 or GSTZ1 or GSTT2B or GSTM1 or GSTM3 or MGST3 or GSTO1 or GSTM4 or GSTA4 or GSTK1 or GSTM2.
- 2.0276e-07 prot_Q9H4Y5 [extracellular] + pmet_HMR_2109 [peroxisome] => 2-hydroxy-17beta-estradiol-4-S-glutathione [peroxisome]. (No1), encoded by GSTO2.
- 2-hydroxy-17beta-estradiol-4-S-glutathione => pmet_HMR_2109_REV in the peroxisome. (reversible) (arm), encoded by GSTO2 or GSTP1 or MGST2 or GSTT2 or GSTZ1 or GSTT2B or GSTM1 or GSTM3 or MGST3 or GSTO1 or GSTM4 or GSTA4 or GSTK1 or GSTM2.
- 2.8935e-08 prot_Q9H4Y5 [extracellular] + pmet_HMR_2109_REV [peroxisome] => 17beta-estradiol-2,3-quinone [peroxisome] + GSH [peroxisome]. (reversible) (No1), encoded by GSTO2.
- 17beta-estradiol-2,3-quinone + GSH => pmet_HMR_2113 in the peroxisome. (arm), encoded by GSTO2 or GSTP1 or MGST2 or GSTT2 or GSTZ1 or GSTT2B or GSTM1 or GSTM3 or MGST3 or GSTO1 or GSTM4 or GSTA4 or GSTK1 or GSTM2.
- 2.0276e-07 prot_Q9H4Y5 [extracellular] + pmet_HMR_2113 [peroxisome] => 2-hydroxy-17beta-estradiol-1-S-glutathione [peroxisome]. (No1), encoded by GSTO2.
- 2-hydroxy-17beta-estradiol-1-S-glutathione => pmet_HMR_2113_REV in the peroxisome. (reversible) (arm), encoded by GSTO2 or GSTP1 or MGST2 or GSTT2 or GSTZ1 or GSTT2B or GSTM1 or GSTM3 or MGST3 or GSTO1 or GSTM4 or GSTA4 or GSTK1 or GSTM2.
- 2.8935e-08 prot_Q9H4Y5 [extracellular] + pmet_HMR_2113_REV [peroxisome] => 17beta-estradiol-2,3-quinone [peroxisome] + GSH [peroxisome]. (reversible) (No1), encoded by GSTO2.
- estrone-3,4-quinone + GSH => pmet_HMR_2086_REV in the peroxisome. (reversible) (arm), encoded by GSTO2 or GSTP1 or MGST2 or GSTT2 or GSTZ1 or GSTT2B or GSTM1 or GSTM3 or MGST3 or GSTO1 or GSTM4 or GSTA4 or GSTK1 or GSTM2.
- 2.0276e-07 prot_Q9H4Y5 [extracellular] + pmet_HMR_2086_REV [peroxisome] => 4-hydroxyestrone-2-S-glutathione [peroxisome]. (reversible) (No1), encoded by GSTO2.
- 4-hydroxyestrone-2-S-glutathione => pmet_HMR_2086 in the peroxisome. (arm), encoded by GSTO2 or GSTP1 or MGST2 or GSTT2 or GSTZ1 or GSTT2B or GSTM1 or GSTM3 or MGST3 or GSTO1 or GSTM4 or GSTA4 or GSTK1 or GSTM2.
- 2.8935e-08 prot_Q9H4Y5 [extracellular] + pmet_HMR_2086 [peroxisome] => estrone-3,4-quinone [peroxisome] + GSH [peroxisome]. (No1), encoded by GSTO2.
- 2.8935e-08 prot_P09211 [extracellular] + pmet_HMR_2086 [peroxisome] => estrone-3,4-quinone [peroxisome] + GSH [peroxisome]. (No2), encoded by GSTP1.
- 2.8935e-08 prot_Q99735 [extracellular] + pmet_HMR_2086 [peroxisome] => estrone-3,4-quinone [peroxisome] + GSH [peroxisome]. (No3), encoded by MGST2.
- 2.8935e-08 prot_O43708 [extracellular] + pmet_HMR_2086 [peroxisome] => estrone-3,4-quinone [peroxisome] + GSH [peroxisome]. (No4), encoded by GSTZ1.
- 2.8935e-08 prot_P0CG30 [extracellular] + pmet_HMR_2086 [peroxisome] => estrone-3,4-quinone [peroxisome] + GSH [peroxisome]. (No5), encoded by GSTT2B.
- 2.8935e-08 prot_P09488 [extracellular] + pmet_HMR_2086 [peroxisome] => estrone-3,4-quinone [peroxisome] + GSH [peroxisome]. (No6), encoded by GSTM1.
- 2.8935e-08 prot_P21266 [extracellular] + pmet_HMR_2086 [peroxisome] => estrone-3,4-quinone [peroxisome] + GSH [peroxisome]. (No7), encoded by GSTM3.
- 2.8935e-08 prot_O14880 [extracellular] + pmet_HMR_2086 [peroxisome] => estrone-3,4-quinone [peroxisome] + GSH [peroxisome]. (No8), encoded by MGST3.
- 2.8935e-08 prot_P78417 [extracellular] + pmet_HMR_2086 [peroxisome] => estrone-3,4-quinone [peroxisome] + GSH [peroxisome]. (No9), encoded by GSTO1.
- 2.8935e-08 prot_Q03013 [extracellular] + pmet_HMR_2086 [peroxisome] => estrone-3,4-quinone [peroxisome] + GSH [peroxisome]. (No10), encoded by GSTM4.
- 2.8935e-08 prot_O15217 [extracellular] + pmet_HMR_2086 [peroxisome] => estrone-3,4-quinone [peroxisome] + GSH [peroxisome]. (No11), encoded by GSTA4.
- 2.8935e-08 prot_Q9Y2Q3 [extracellular] + pmet_HMR_2086 [peroxisome] => estrone-3,4-quinone [peroxisome] + GSH [peroxisome]. (No12), encoded by GSTK1.
- 2.8935e-08 prot_P28161 [extracellular] + pmet_HMR_2086 [peroxisome] => estrone-3,4-quinone [peroxisome] + GSH [peroxisome]. (No13), encoded by GSTM2.
- 2.0276e-07 prot_P09211 [extracellular] + pmet_HMR_2086_REV [peroxisome] => 4-hydroxyestrone-2-S-glutathione [peroxisome]. (reversible) (No2), encoded by GSTP1.
- 2.0276e-07 prot_Q99735 [extracellular] + pmet_HMR_2086_REV [peroxisome] => 4-hydroxyestrone-2-S-glutathione [peroxisome]. (reversible) (No3), encoded by MGST2.
- 2.0276e-07 prot_O43708 [extracellular] + pmet_HMR_2086_REV [peroxisome] => 4-hydroxyestrone-2-S-glutathione [peroxisome]. (reversible) (No4), encoded by GSTZ1.
- 2.0276e-07 prot_P0CG30 [extracellular] + pmet_HMR_2086_REV [peroxisome] => 4-hydroxyestrone-2-S-glutathione [peroxisome]. (reversible) (No5), encoded by GSTT2B.
- 2.0276e-07 prot_P09488 [extracellular] + pmet_HMR_2086_REV [peroxisome] => 4-hydroxyestrone-2-S-glutathione [peroxisome]. (reversible) (No6), encoded by GSTM1.
- 2.0276e-07 prot_P21266 [extracellular] + pmet_HMR_2086_REV [peroxisome] => 4-hydroxyestrone-2-S-glutathione [peroxisome]. (reversible) (No7), encoded by GSTM3.
- 2.0276e-07 prot_O14880 [extracellular] + pmet_HMR_2086_REV [peroxisome] => 4-hydroxyestrone-2-S-glutathione [peroxisome]. (reversible) (No8), encoded by MGST3.
- 2.0276e-07 prot_P78417 [extracellular] + pmet_HMR_2086_REV [peroxisome] => 4-hydroxyestrone-2-S-glutathione [peroxisome]. (reversible) (No9), encoded by GSTO1.
- 2.0276e-07 prot_Q03013 [extracellular] + pmet_HMR_2086_REV [peroxisome] => 4-hydroxyestrone-2-S-glutathione [peroxisome]. (reversible) (No10), encoded by GSTM4.
- 2.0276e-07 prot_O15217 [extracellular] + pmet_HMR_2086_REV [peroxisome] => 4-hydroxyestrone-2-S-glutathione [peroxisome]. (reversible) (No11), encoded by GSTA4.
- 2.0276e-07 prot_Q9Y2Q3 [extracellular] + pmet_HMR_2086_REV [peroxisome] => 4-hydroxyestrone-2-S-glutathione [peroxisome]. (reversible) (No12), encoded by GSTK1.
- 2.0276e-07 prot_P28161 [extracellular] + pmet_HMR_2086_REV [peroxisome] => 4-hydroxyestrone-2-S-glutathione [peroxisome]. (reversible) (No13), encoded by GSTM2.
- 2.8935e-08 prot_P09211 [extracellular] + pmet_HMR_2113_REV [peroxisome] => 17beta-estradiol-2,3-quinone [peroxisome] + GSH [peroxisome]. (reversible) (No2), encoded by GSTP1.
- 2.8935e-08 prot_Q99735 [extracellular] + pmet_HMR_2113_REV [peroxisome] => 17beta-estradiol-2,3-quinone [peroxisome] + GSH [peroxisome]. (reversible) (No3), encoded by MGST2.
- 2.8935e-08 prot_O43708 [extracellular] + pmet_HMR_2113_REV [peroxisome] => 17beta-estradiol-2,3-quinone [peroxisome] + GSH [peroxisome]. (reversible) (No4), encoded by GSTZ1.
- 2.8935e-08 prot_P0CG30 [extracellular] + pmet_HMR_2113_REV [peroxisome] => 17beta-estradiol-2,3-quinone [peroxisome] + GSH [peroxisome]. (reversible) (No5), encoded by GSTT2B.
- 2.8935e-08 prot_P09488 [extracellular] + pmet_HMR_2113_REV [peroxisome] => 17beta-estradiol-2,3-quinone [peroxisome] + GSH [peroxisome]. (reversible) (No6), encoded by GSTM1.
- 2.8935e-08 prot_P21266 [extracellular] + pmet_HMR_2113_REV [peroxisome] => 17beta-estradiol-2,3-quinone [peroxisome] + GSH [peroxisome]. (reversible) (No7), encoded by GSTM3.
- 2.8935e-08 prot_O14880 [extracellular] + pmet_HMR_2113_REV [peroxisome] => 17beta-estradiol-2,3-quinone [peroxisome] + GSH [peroxisome]. (reversible) (No8), encoded by MGST3.
- 2.8935e-08 prot_P78417 [extracellular] + pmet_HMR_2113_REV [peroxisome] => 17beta-estradiol-2,3-quinone [peroxisome] + GSH [peroxisome]. (reversible) (No9), encoded by GSTO1.
- 2.8935e-08 prot_Q03013 [extracellular] + pmet_HMR_2113_REV [peroxisome] => 17beta-estradiol-2,3-quinone [peroxisome] + GSH [peroxisome]. (reversible) (No10), encoded by GSTM4.
- 2.8935e-08 prot_O15217 [extracellular] + pmet_HMR_2113_REV [peroxisome] => 17beta-estradiol-2,3-quinone [peroxisome] + GSH [peroxisome]. (reversible) (No11), encoded by GSTA4.
- 2.8935e-08 prot_Q9Y2Q3 [extracellular] + pmet_HMR_2113_REV [peroxisome] => 17beta-estradiol-2,3-quinone [peroxisome] + GSH [peroxisome]. (reversible) (No12), encoded by GSTK1.
- 2.8935e-08 prot_P28161 [extracellular] + pmet_HMR_2113_REV [peroxisome] => 17beta-estradiol-2,3-quinone [peroxisome] + GSH [peroxisome]. (reversible) (No13), encoded by GSTM2.
- 2.0276e-07 prot_P09211 [extracellular] + pmet_HMR_2113 [peroxisome] => 2-hydroxy-17beta-estradiol-1-S-glutathione [peroxisome]. (No2), encoded by GSTP1.
- 2.0276e-07 prot_Q99735 [extracellular] + pmet_HMR_2113 [peroxisome] => 2-hydroxy-17beta-estradiol-1-S-glutathione [peroxisome]. (No3), encoded by MGST2.
- 2.0276e-07 prot_O43708 [extracellular] + pmet_HMR_2113 [peroxisome] => 2-hydroxy-17beta-estradiol-1-S-glutathione [peroxisome]. (No4), encoded by GSTZ1.
- 2.0276e-07 prot_P0CG30 [extracellular] + pmet_HMR_2113 [peroxisome] => 2-hydroxy-17beta-estradiol-1-S-glutathione [peroxisome]. (No5), encoded by GSTT2B.
- 2.0276e-07 prot_P09488 [extracellular] + pmet_HMR_2113 [peroxisome] => 2-hydroxy-17beta-estradiol-1-S-glutathione [peroxisome]. (No6), encoded by GSTM1.
- 2.0276e-07 prot_P21266 [extracellular] + pmet_HMR_2113 [peroxisome] => 2-hydroxy-17beta-estradiol-1-S-glutathione [peroxisome]. (No7), encoded by GSTM3.
- 2.0276e-07 prot_O14880 [extracellular] + pmet_HMR_2113 [peroxisome] => 2-hydroxy-17beta-estradiol-1-S-glutathione [peroxisome]. (No8), encoded by MGST3.
- 2.0276e-07 prot_P78417 [extracellular] + pmet_HMR_2113 [peroxisome] => 2-hydroxy-17beta-estradiol-1-S-glutathione [peroxisome]. (No9), encoded by GSTO1.
- 2.0276e-07 prot_Q03013 [extracellular] + pmet_HMR_2113 [peroxisome] => 2-hydroxy-17beta-estradiol-1-S-glutathione [peroxisome]. (No10), encoded by GSTM4.
- 2.0276e-07 prot_O15217 [extracellular] + pmet_HMR_2113 [peroxisome] => 2-hydroxy-17beta-estradiol-1-S-glutathione [peroxisome]. (No11), encoded by GSTA4.
- 2.0276e-07 prot_Q9Y2Q3 [extracellular] + pmet_HMR_2113 [peroxisome] => 2-hydroxy-17beta-estradiol-1-S-glutathione [peroxisome]. (No12), encoded by GSTK1.
- 2.0276e-07 prot_P28161 [extracellular] + pmet_HMR_2113 [peroxisome] => 2-hydroxy-17beta-estradiol-1-S-glutathione [peroxisome]. (No13), encoded by GSTM2.
- 2.8935e-08 prot_P09211 [extracellular] + pmet_HMR_2109_REV [peroxisome] => 17beta-estradiol-2,3-quinone [peroxisome] + GSH [peroxisome]. (reversible) (No2), encoded by GSTP1.
- 2.8935e-08 prot_Q99735 [extracellular] + pmet_HMR_2109_REV [peroxisome] => 17beta-estradiol-2,3-quinone [peroxisome] + GSH [peroxisome]. (reversible) (No3), encoded by MGST2.
- 2.8935e-08 prot_O43708 [extracellular] + pmet_HMR_2109_REV [peroxisome] => 17beta-estradiol-2,3-quinone [peroxisome] + GSH [peroxisome]. (reversible) (No4), encoded by GSTZ1.
- 2.8935e-08 prot_P0CG30 [extracellular] + pmet_HMR_2109_REV [peroxisome] => 17beta-estradiol-2,3-quinone [peroxisome] + GSH [peroxisome]. (reversible) (No5), encoded by GSTT2B.
- 2.8935e-08 prot_P09488 [extracellular] + pmet_HMR_2109_REV [peroxisome] => 17beta-estradiol-2,3-quinone [peroxisome] + GSH [peroxisome]. (reversible) (No6), encoded by GSTM1.
- 2.8935e-08 prot_P21266 [extracellular] + pmet_HMR_2109_REV [peroxisome] => 17beta-estradiol-2,3-quinone [peroxisome] + GSH [peroxisome]. (reversible) (No7), encoded by GSTM3.
- 2.8935e-08 prot_O14880 [extracellular] + pmet_HMR_2109_REV [peroxisome] => 17beta-estradiol-2,3-quinone [peroxisome] + GSH [peroxisome]. (reversible) (No8), encoded by MGST3.
- 2.8935e-08 prot_P78417 [extracellular] + pmet_HMR_2109_REV [peroxisome] => 17beta-estradiol-2,3-quinone [peroxisome] + GSH [peroxisome]. (reversible) (No9), encoded by GSTO1.
- 2.8935e-08 prot_Q03013 [extracellular] + pmet_HMR_2109_REV [peroxisome] => 17beta-estradiol-2,3-quinone [peroxisome] + GSH [peroxisome]. (reversible) (No10), encoded by GSTM4.
- 2.8935e-08 prot_O15217 [extracellular] + pmet_HMR_2109_REV [peroxisome] => 17beta-estradiol-2,3-quinone [peroxisome] + GSH [peroxisome]. (reversible) (No11), encoded by GSTA4.
- 2.8935e-08 prot_Q9Y2Q3 [extracellular] + pmet_HMR_2109_REV [peroxisome] => 17beta-estradiol-2,3-quinone [peroxisome] + GSH [peroxisome]. (reversible) (No12), encoded by GSTK1.
- 2.8935e-08 prot_P28161 [extracellular] + pmet_HMR_2109_REV [peroxisome] => 17beta-estradiol-2,3-quinone [peroxisome] + GSH [peroxisome]. (reversible) (No13), encoded by GSTM2.
- 2.0276e-07 prot_P09211 [extracellular] + pmet_HMR_2109 [peroxisome] => 2-hydroxy-17beta-estradiol-4-S-glutathione [peroxisome]. (No2), encoded by GSTP1.
- 2.0276e-07 prot_Q99735 [extracellular] + pmet_HMR_2109 [peroxisome] => 2-hydroxy-17beta-estradiol-4-S-glutathione [peroxisome]. (No3), encoded by MGST2.
- 2.0276e-07 prot_O43708 [extracellular] + pmet_HMR_2109 [peroxisome] => 2-hydroxy-17beta-estradiol-4-S-glutathione [peroxisome]. (No4), encoded by GSTZ1.
- 2.0276e-07 prot_P0CG30 [extracellular] + pmet_HMR_2109 [peroxisome] => 2-hydroxy-17beta-estradiol-4-S-glutathione [peroxisome]. (No5), encoded by GSTT2B.
- 2.0276e-07 prot_P09488 [extracellular] + pmet_HMR_2109 [peroxisome] => 2-hydroxy-17beta-estradiol-4-S-glutathione [peroxisome]. (No6), encoded by GSTM1.
- 2.0276e-07 prot_P21266 [extracellular] + pmet_HMR_2109 [peroxisome] => 2-hydroxy-17beta-estradiol-4-S-glutathione [peroxisome]. (No7), encoded by GSTM3.
- 2.0276e-07 prot_O14880 [extracellular] + pmet_HMR_2109 [peroxisome] => 2-hydroxy-17beta-estradiol-4-S-glutathione [peroxisome]. (No8), encoded by MGST3.
- 2.0276e-07 prot_P78417 [extracellular] + pmet_HMR_2109 [peroxisome] => 2-hydroxy-17beta-estradiol-4-S-glutathione [peroxisome]. (No9), encoded by GSTO1.
- 2.0276e-07 prot_Q03013 [extracellular] + pmet_HMR_2109 [peroxisome] => 2-hydroxy-17beta-estradiol-4-S-glutathione [peroxisome]. (No10), encoded by GSTM4.
- 2.0276e-07 prot_O15217 [extracellular] + pmet_HMR_2109 [peroxisome] => 2-hydroxy-17beta-estradiol-4-S-glutathione [peroxisome]. (No11), encoded by GSTA4.
- 2.0276e-07 prot_Q9Y2Q3 [extracellular] + pmet_HMR_2109 [peroxisome] => 2-hydroxy-17beta-estradiol-4-S-glutathione [peroxisome]. (No12), encoded by GSTK1.
- 2.0276e-07 prot_P28161 [extracellular] + pmet_HMR_2109 [peroxisome] => 2-hydroxy-17beta-estradiol-4-S-glutathione [peroxisome]. (No13), encoded by GSTM2.
- 2.8935e-08 prot_P09211 [extracellular] + pmet_HMR_2098_REV [peroxisome] => 17beta-estradiol-3,4-quinone [peroxisome] + GSH [peroxisome]. (reversible) (No2), encoded by GSTP1.
- 2.8935e-08 prot_Q99735 [extracellular] + pmet_HMR_2098_REV [peroxisome] => 17beta-estradiol-3,4-quinone [peroxisome] + GSH [peroxisome]. (reversible) (No3), encoded by MGST2.
- 2.8935e-08 prot_O43708 [extracellular] + pmet_HMR_2098_REV [peroxisome] => 17beta-estradiol-3,4-quinone [peroxisome] + GSH [peroxisome]. (reversible) (No4), encoded by GSTZ1.
- 2.8935e-08 prot_P0CG30 [extracellular] + pmet_HMR_2098_REV [peroxisome] => 17beta-estradiol-3,4-quinone [peroxisome] + GSH [peroxisome]. (reversible) (No5), encoded by GSTT2B.
- 2.8935e-08 prot_P09488 [extracellular] + pmet_HMR_2098_REV [peroxisome] => 17beta-estradiol-3,4-quinone [peroxisome] + GSH [peroxisome]. (reversible) (No6), encoded by GSTM1.
- 2.8935e-08 prot_P21266 [extracellular] + pmet_HMR_2098_REV [peroxisome] => 17beta-estradiol-3,4-quinone [peroxisome] + GSH [peroxisome]. (reversible) (No7), encoded by GSTM3.
- 2.8935e-08 prot_O14880 [extracellular] + pmet_HMR_2098_REV [peroxisome] => 17beta-estradiol-3,4-quinone [peroxisome] + GSH [peroxisome]. (reversible) (No8), encoded by MGST3.
- 2.8935e-08 prot_P78417 [extracellular] + pmet_HMR_2098_REV [peroxisome] => 17beta-estradiol-3,4-quinone [peroxisome] + GSH [peroxisome]. (reversible) (No9), encoded by GSTO1.
- 2.8935e-08 prot_Q03013 [extracellular] + pmet_HMR_2098_REV [peroxisome] => 17beta-estradiol-3,4-quinone [peroxisome] + GSH [peroxisome]. (reversible) (No10), encoded by GSTM4.
- 2.8935e-08 prot_O15217 [extracellular] + pmet_HMR_2098_REV [peroxisome] => 17beta-estradiol-3,4-quinone [peroxisome] + GSH [peroxisome]. (reversible) (No11), encoded by GSTA4.
- 2.8935e-08 prot_Q9Y2Q3 [extracellular] + pmet_HMR_2098_REV [peroxisome] => 17beta-estradiol-3,4-quinone [peroxisome] + GSH [peroxisome]. (reversible) (No12), encoded by GSTK1.
- 2.8935e-08 prot_P28161 [extracellular] + pmet_HMR_2098_REV [peroxisome] => 17beta-estradiol-3,4-quinone [peroxisome] + GSH [peroxisome]. (reversible) (No13), encoded by GSTM2.
- 2.0276e-07 prot_P09211 [extracellular] + pmet_HMR_2098 [peroxisome] => 4-hydroxy-17beta-estradiol-2-S-glutathione [peroxisome]. (No2), encoded by GSTP1.
- 2.0276e-07 prot_Q99735 [extracellular] + pmet_HMR_2098 [peroxisome] => 4-hydroxy-17beta-estradiol-2-S-glutathione [peroxisome]. (No3), encoded by MGST2.
- 2.0276e-07 prot_O43708 [extracellular] + pmet_HMR_2098 [peroxisome] => 4-hydroxy-17beta-estradiol-2-S-glutathione [peroxisome]. (No4), encoded by GSTZ1.
- 2.0276e-07 prot_P0CG30 [extracellular] + pmet_HMR_2098 [peroxisome] => 4-hydroxy-17beta-estradiol-2-S-glutathione [peroxisome]. (No5), encoded by GSTT2B.
- 2.0276e-07 prot_P09488 [extracellular] + pmet_HMR_2098 [peroxisome] => 4-hydroxy-17beta-estradiol-2-S-glutathione [peroxisome]. (No6), encoded by GSTM1.
- 2.0276e-07 prot_P21266 [extracellular] + pmet_HMR_2098 [peroxisome] => 4-hydroxy-17beta-estradiol-2-S-glutathione [peroxisome]. (No7), encoded by GSTM3.
- 2.0276e-07 prot_O14880 [extracellular] + pmet_HMR_2098 [peroxisome] => 4-hydroxy-17beta-estradiol-2-S-glutathione [peroxisome]. (No8), encoded by MGST3.
- 2.0276e-07 prot_P78417 [extracellular] + pmet_HMR_2098 [peroxisome] => 4-hydroxy-17beta-estradiol-2-S-glutathione [peroxisome]. (No9), encoded by GSTO1.
- 2.0276e-07 prot_Q03013 [extracellular] + pmet_HMR_2098 [peroxisome] => 4-hydroxy-17beta-estradiol-2-S-glutathione [peroxisome]. (No10), encoded by GSTM4.
- 2.0276e-07 prot_O15217 [extracellular] + pmet_HMR_2098 [peroxisome] => 4-hydroxy-17beta-estradiol-2-S-glutathione [peroxisome]. (No11), encoded by GSTA4.
- 2.0276e-07 prot_Q9Y2Q3 [extracellular] + pmet_HMR_2098 [peroxisome] => 4-hydroxy-17beta-estradiol-2-S-glutathione [peroxisome]. (No12), encoded by GSTK1.
- 2.0276e-07 prot_P28161 [extracellular] + pmet_HMR_2098 [peroxisome] => 4-hydroxy-17beta-estradiol-2-S-glutathione [peroxisome]. (No13), encoded by GSTM2.
- 2.8935e-08 prot_P09211 [extracellular] + pmet_HMR_2075 [peroxisome] => estrone-2,3-quinone [peroxisome] + GSH [peroxisome]. (No2), encoded by GSTP1.
- 2.8935e-08 prot_Q99735 [extracellular] + pmet_HMR_2075 [peroxisome] => estrone-2,3-quinone [peroxisome] + GSH [peroxisome]. (No3), encoded by MGST2.
- 2.8935e-08 prot_O43708 [extracellular] + pmet_HMR_2075 [peroxisome] => estrone-2,3-quinone [peroxisome] + GSH [peroxisome]. (No4), encoded by GSTZ1.
- 2.8935e-08 prot_P0CG30 [extracellular] + pmet_HMR_2075 [peroxisome] => estrone-2,3-quinone [peroxisome] + GSH [peroxisome]. (No5), encoded by GSTT2B.
- 2.8935e-08 prot_P09488 [extracellular] + pmet_HMR_2075 [peroxisome] => estrone-2,3-quinone [peroxisome] + GSH [peroxisome]. (No6), encoded by GSTM1.
- 2.8935e-08 prot_P21266 [extracellular] + pmet_HMR_2075 [peroxisome] => estrone-2,3-quinone [peroxisome] + GSH [peroxisome]. (No7), encoded by GSTM3.
- 2.8935e-08 prot_O14880 [extracellular] + pmet_HMR_2075 [peroxisome] => estrone-2,3-quinone [peroxisome] + GSH [peroxisome]. (No8), encoded by MGST3.
- 2.8935e-08 prot_P78417 [extracellular] + pmet_HMR_2075 [peroxisome] => estrone-2,3-quinone [peroxisome] + GSH [peroxisome]. (No9), encoded by GSTO1.
- 2.8935e-08 prot_Q03013 [extracellular] + pmet_HMR_2075 [peroxisome] => estrone-2,3-quinone [peroxisome] + GSH [peroxisome]. (No10), encoded by GSTM4.
- 2.8935e-08 prot_O15217 [extracellular] + pmet_HMR_2075 [peroxisome] => estrone-2,3-quinone [peroxisome] + GSH [peroxisome]. (No11), encoded by GSTA4.
- 2.8935e-08 prot_Q9Y2Q3 [extracellular] + pmet_HMR_2075 [peroxisome] => estrone-2,3-quinone [peroxisome] + GSH [peroxisome]. (No12), encoded by GSTK1.
- 2.8935e-08 prot_P28161 [extracellular] + pmet_HMR_2075 [peroxisome] => estrone-2,3-quinone [peroxisome] + GSH [peroxisome]. (No13), encoded by GSTM2.
- 2.0276e-07 prot_P09211 [extracellular] + pmet_HMR_2075_REV [peroxisome] => 2-hydroxyestrone-4-S-glutathione [peroxisome]. (reversible) (No2), encoded by GSTP1.
- 2.0276e-07 prot_Q99735 [extracellular] + pmet_HMR_2075_REV [peroxisome] => 2-hydroxyestrone-4-S-glutathione [peroxisome]. (reversible) (No3), encoded by MGST2.
- 2.0276e-07 prot_O43708 [extracellular] + pmet_HMR_2075_REV [peroxisome] => 2-hydroxyestrone-4-S-glutathione [peroxisome]. (reversible) (No4), encoded by GSTZ1.
- 2.0276e-07 prot_P0CG30 [extracellular] + pmet_HMR_2075_REV [peroxisome] => 2-hydroxyestrone-4-S-glutathione [peroxisome]. (reversible) (No5), encoded by GSTT2B.
- 2.0276e-07 prot_P09488 [extracellular] + pmet_HMR_2075_REV [peroxisome] => 2-hydroxyestrone-4-S-glutathione [peroxisome]. (reversible) (No6), encoded by GSTM1.
- 2.0276e-07 prot_P21266 [extracellular] + pmet_HMR_2075_REV [peroxisome] => 2-hydroxyestrone-4-S-glutathione [peroxisome]. (reversible) (No7), encoded by GSTM3.
- 2.0276e-07 prot_O14880 [extracellular] + pmet_HMR_2075_REV [peroxisome] => 2-hydroxyestrone-4-S-glutathione [peroxisome]. (reversible) (No8), encoded by MGST3.
- 2.0276e-07 prot_P78417 [extracellular] + pmet_HMR_2075_REV [peroxisome] => 2-hydroxyestrone-4-S-glutathione [peroxisome]. (reversible) (No9), encoded by GSTO1.
- 2.0276e-07 prot_Q03013 [extracellular] + pmet_HMR_2075_REV [peroxisome] => 2-hydroxyestrone-4-S-glutathione [peroxisome]. (reversible) (No10), encoded by GSTM4.
- 2.0276e-07 prot_O15217 [extracellular] + pmet_HMR_2075_REV [peroxisome] => 2-hydroxyestrone-4-S-glutathione [peroxisome]. (reversible) (No11), encoded by GSTA4.
- 2.0276e-07 prot_Q9Y2Q3 [extracellular] + pmet_HMR_2075_REV [peroxisome] => 2-hydroxyestrone-4-S-glutathione [peroxisome]. (reversible) (No12), encoded by GSTK1.
- 2.0276e-07 prot_P28161 [extracellular] + pmet_HMR_2075_REV [peroxisome] => 2-hydroxyestrone-4-S-glutathione [peroxisome]. (reversible) (No13), encoded by GSTM2.
- 2.8935e-08 prot_P09211 [extracellular] + pmet_HMR_2071 [peroxisome] => estrone-2,3-quinone [peroxisome] + GSH [peroxisome]. (No2), encoded by GSTP1.
- 2.8935e-08 prot_Q99735 [extracellular] + pmet_HMR_2071 [peroxisome] => estrone-2,3-quinone [peroxisome] + GSH [peroxisome]. (No3), encoded by MGST2.
- 2.8935e-08 prot_O43708 [extracellular] + pmet_HMR_2071 [peroxisome] => estrone-2,3-quinone [peroxisome] + GSH [peroxisome]. (No4), encoded by GSTZ1.
- 2.8935e-08 prot_P0CG30 [extracellular] + pmet_HMR_2071 [peroxisome] => estrone-2,3-quinone [peroxisome] + GSH [peroxisome]. (No5), encoded by GSTT2B.
- 2.8935e-08 prot_P09488 [extracellular] + pmet_HMR_2071 [peroxisome] => estrone-2,3-quinone [peroxisome] + GSH [peroxisome]. (No6), encoded by GSTM1.
- 2.8935e-08 prot_P21266 [extracellular] + pmet_HMR_2071 [peroxisome] => estrone-2,3-quinone [peroxisome] + GSH [peroxisome]. (No7), encoded by GSTM3.
- 2.8935e-08 prot_O14880 [extracellular] + pmet_HMR_2071 [peroxisome] => estrone-2,3-quinone [peroxisome] + GSH [peroxisome]. (No8), encoded by MGST3.
- 2.8935e-08 prot_P78417 [extracellular] + pmet_HMR_2071 [peroxisome] => estrone-2,3-quinone [peroxisome] + GSH [peroxisome]. (No9), encoded by GSTO1.
- 2.8935e-08 prot_Q03013 [extracellular] + pmet_HMR_2071 [peroxisome] => estrone-2,3-quinone [peroxisome] + GSH [peroxisome]. (No10), encoded by GSTM4.
- 2.8935e-08 prot_O15217 [extracellular] + pmet_HMR_2071 [peroxisome] => estrone-2,3-quinone [peroxisome] + GSH [peroxisome]. (No11), encoded by GSTA4.
- 2.8935e-08 prot_Q9Y2Q3 [extracellular] + pmet_HMR_2071 [peroxisome] => estrone-2,3-quinone [peroxisome] + GSH [peroxisome]. (No12), encoded by GSTK1.
- 2.8935e-08 prot_P28161 [extracellular] + pmet_HMR_2071 [peroxisome] => estrone-2,3-quinone [peroxisome] + GSH [peroxisome]. (No13), encoded by GSTM2.
- 4-hydroxyestrone [endoplasmic reticulum] + H+ [endoplasmic reticulum] + H2O2 [endoplasmic reticulum] + 2.9026e-07 prot_P30041 [extracellular] => estrone-3,4-semiquinone [endoplasmic reticulum] + 2 H2O [endoplasmic reticulum]. (No1), encoded by PRDX6.
- estrone-3,4-semiquinone [endoplasmic reticulum] + 2 H2O [endoplasmic reticulum] + 1.3275e-08 prot_P30041 [extracellular] => 4-hydroxyestrone [endoplasmic reticulum] + H+ [endoplasmic reticulum] + H2O2 [endoplasmic reticulum]. (reversible) (No1), encoded by PRDX6.
- 17beta-estradiol-3,4-semiquinone [lysosome] + 2 H2O [lysosome] + 1.3275e-08 prot_P30041 [extracellular] => 4-hydroxy-17beta-estradiol [lysosome] + H2O2 [lysosome]. (No1), encoded by PRDX6.
- 4-hydroxy-17beta-estradiol [lysosome] + H2O2 [lysosome] + 2.9026e-07 prot_P30041 [extracellular] => 17beta-estradiol-3,4-semiquinone [lysosome] + 2 H2O [lysosome]. (reversible) (No1), encoded by PRDX6.
- 17beta-estradiol-2,3-semiquinone [lysosome] + 2 H2O [lysosome] + 1.3275e-08 prot_P30041 [extracellular] => 2-hydroxyestradiol-17beta [lysosome] + H+ [lysosome] + H2O2 [lysosome]. (No1), encoded by PRDX6.
- 2-hydroxyestradiol-17beta [lysosome] + H+ [lysosome] + H2O2 [lysosome] + 2.9026e-07 prot_P30041 [extracellular] => 17beta-estradiol-2,3-semiquinone [lysosome] + 2 H2O [lysosome]. (reversible) (No1), encoded by PRDX6.